KBase model GCF_000013885.1: Riboflavin metabolism
Organism: Nitrobacter hamburgensis X14
9 reactions and 5 genes.
The model file names no subsystems; reactions are grouped by the subsystem or pathway that their identifiers have in BiGG, VMH, KEGG or MetaCyc, so a group may be only a fragment of its pathway.

1. D-ribulose 5-phosphate formate-lyase (L-3,4-dihydroxybutan-2-one 4-phosphate-forming) (rxn05040_c0), EC 4.1.99.12
   D-Ribulose5-phosphate => Formate + H+ + 3-4-dihydroxy-2-butanone4-phosphate  (cytosol)
   Genes: NHAM_RS03895

2. 5-amino-6-(D-ribitylamino)uracil butanedionetransferase (rxn03080_c0), EC 2.5.1.78
   4--1-D-Ribitylamino-5-aminouracil + 3-4-dihydroxy-2-butanone4-phosphate <=> 2 H2O + Phosphate + H+ + 6-7-Dimethyl-8--1-D-ribityllumazine  (cytosol)
   Genes: NHAM_RS09300

3. 6,7-Dimethyl-8-(1-D-ribityl)lumazine:6,7-dimethyl-8-(1-D-ribityl)lumazine 2,3-butanediyltransferase (rxn00048_c0), EC 2.5.1.9
   H+ + 2 6-7-Dimethyl-8--1-D-ribityllumazine => Riboflavin + 4--1-D-Ribitylamino-5-aminouracil  (cytosol)
   Genes: NHAM_RS09295

4. ATP:riboflavin 5'-phosphotransferase (rxn00392_c0), EC 2.7.1.26
   ATP + Riboflavin <=> ADP + FMN + H+  (cytosol)
   Genes: NHAM_RS16210

5. ATP:FMN adenylyltransferase (rxn00122_c0), EC 2.7.7.2
   ATP + FMN => PPi + FAD  (cytosol)
   Genes: NHAM_RS16210

6. GTP 7,8-8,9-dihydrolase (diphosphate-forming) (rxn00300_c0), EC 3.5.4.25
   3 H2O + GTP => PPi + Formate + 3 H+ + 2,5-Diamino-6-(5'-phosphoribosylamino)-4-pyrimidineone  (cytosol)
   Genes: NHAM_RS03895

7. 2,5-Diamino-6-hydroxy-4-(5-phosphoribosylamino)-pyrimidine 2-aminohydrolase (rxn02475_c0), EC 3.5.4.26
   H2O + H+ + 2,5-Diamino-6-(5'-phosphoribosylamino)-4-pyrimidineone => NH3 + 5-Amino-6--5-phosphoribosylaminouracil  (cytosol)
   Genes: NHAM_RS09290

8. 5-amino-6-(5-phosphoribitylamino)uracil:NADP+ 1'-oxidoreductase (rxn02474_c0), EC 1.1.1.193
   NADP + 5-Amino-6--5-phosphoribitylaminouracil <=> NADPH + H+ + 5-Amino-6--5-phosphoribosylaminouracil  (cytosol)
   Genes: NHAM_RS09290

9. pyrimidine phosphatase (rxn05039_c0), EC 3.1.3.-, 3.1.3.104
   H2O + 5-Amino-6--5-phosphoribitylaminouracil => Phosphate + 4--1-D-Ribitylamino-5-aminouracil  (cytosol)

Genes: NHAM_RS03895, NHAM_RS16210, NHAM_RS09300, NHAM_RS09295, NHAM_RS09290